# Biosynthesis of various plant secondary metabolites - Burkholderia cenocepacia HI2424
KEGG pathway bch00999
Organism: Burkholderia cenocepacia HI2424 (Prokaryotes > Bacteria > Betaproteobacteria > Burkholderia)
Genes are placed on KEGG's reference pathway by orthology. The organism may not use every step.
Class: Metabolism > Biosynthesis of other secondary metabolites

## Reactions
  L-Methionine => S-Adenosyl-L-methionine. Orthophosphate + Diphosphate + S-Adenosyl-L-methionine <=> ATP + L-Methionine + H2O (R00177, EC 2.5.1.6). Catalysed by S-adenosylmethionine synthetase: Bcen2424_3081.
  cis-beta-D-Glucosyl-2-hydroxycinnamate => cis-2-Hydroxycinnamate. cis-beta-D-Glucosyl-2-hydroxycinnamate + H2O <=> cis-2-Hydroxycinnamate + D-Glucose (R04998, EC 3.2.1.21). Catalysed by beta-glucosidase: Bcen2424_4195, Bcen2424_2414; beta-glucosidase: Bcen2424_5652.
  3-Dehydroshikimate => 3,5-Dehydroshikimate. 3-Dehydroshikimate + NADP+ <=> 3,5-Dehydroshikimate + NADPH + H+ (R12885, EC 1.1.1.25). Catalysed by shikimate dehydrogenase: Bcen2424_5896, Bcen2424_0613.
